Indole alkaloid biosynthesis in Muricauda ruestringensis (strain DSM 13258 / LMG 19739 / B1)
Subsystem of Path2Models BMID000000140577, a genome-scale metabolic model of Muricauda ruestringensis (strain DSM 13258 / LMG 19739 / B1). It holds 1 reaction and 2 genes.
The model assigns no subsystems; reactions are grouped by the KEGG pathway of their KEGG reaction, so a group may be only a fragment of its pathway. Arrows are two-way because the pipeline did not curate directions.

1. L-Tryptophan decarboxy-lyase, EC 4.1.1.28
   H(+) + L-tryptophan zwitterion <-> CO(2) + tryptaminium  (intracellular)
   Genes: MetaCyc_GI6V_1998_MONOMER or MetaCyc_GI6V_2696_MONOMER